# De Novo Triacylglycerol Biosynthesis TG(15:0/22:5(7Z,10Z,13Z,16Z,19Z)/24:1(15Z)) (SMP0073864, PW074880)

Organism: Bos taurus
Category: Metabolic

## Reactions
1. NADH + Dihydroxyacetone phosphate + Hydrogen Ion => NAD + Glycerol 3-phosphate; enzyme: Glycerol-3-phosphate dehydrogenase [NAD(+)], cytoplasmic (GPD1)
2. Pentadecanoyl-CoA + Glycerol 3-phosphate => Coenzyme A + LPA(15:0/0:0); enzyme: Dihydroxyacetone phosphate acyltransferase (GNPAT)
3. Transport: LPA(15:0/0:0) [Mitochondrial Outer Membrane] => LPA(15:0/0:0) [Endoplasmic Reticulum Membrane]
4. Clupanodonoyl-CoA + LPA(15:0/0:0) => Coenzyme A + PA(15:0/22:5(7Z,10Z,13Z,16Z,19Z)); enzyme: 1-acyl-sn-glycerol-3-phosphate acyltransferase alpha (AGPAT1)
5. Water + PA(15:0/22:5(7Z,10Z,13Z,16Z,19Z)) => DG(15:0/22:5(7Z,10Z,13Z,16Z,19Z)/0:0) + Phosphate; enzyme: Lipin 1 (LPIN1)
6. Nervonoyl-CoA + DG(15:0/22:5(7Z,10Z,13Z,16Z,19Z)/0:0) => Coenzyme A + TG(15:0/22:5(7Z,10Z,13Z,16Z,19Z)/24:1(15Z)); enzyme: Diacylglycerol O-acyltransferase 1 (DGAT1)

## Linked pathways
Glycolysis via Dihydroxyacetone phosphate

## Proteins
Glycerol-3-phosphate dehydrogenase [NAD(+)], cytoplasmic (GPD1, Q5EA88); Dihydroxyacetone phosphate acyltransferase (GNPAT, A4IF87); Lipin 1 (LPIN1, E1BPE8); Diacylglycerol O-acyltransferase 1 (DGAT1, Q8MK44); 1-acyl-sn-glycerol-3-phosphate acyltransferase alpha (AGPAT1, Q95JH2)

## Metabolites
Clupanodonoyl-CoA; Coenzyme A; DG(15:0/22:5(7Z,10Z,13Z,16Z,19Z)/0:0); Dihydroxyacetone phosphate; Glycerol 3-phosphate; Hydrogen Ion; LPA(15:0/0:0); NAD; NADH; Nervonoyl-CoA; PA(15:0/22:5(7Z,10Z,13Z,16Z,19Z)); Pentadecanoyl-CoA; Phosphate; TG(15:0/22:5(7Z,10Z,13Z,16Z,19Z)/24:1(15Z)); Water

## Description
A triglyceride (TG, triacylglycerol, TAG, or triacylglyceride) is an ester derived from glycerol and three fatty acids. Triglycerides are the main constituents of body fat in humans and other animals, as well as vegetable fat. They are also present in the blood to enable the bidirectional transference of adipose fat and blood glucose from the liver, and are a major component of human skin oils (Wikipedia). De novo biosynthesis of triglycerides is also known as the phosphatidic acid pathway, and it is mainly associated with the liver and adipose tissue. All membrane-localized enzymes are coloured dark green in the image. First, dihydroxyacetone phosphate (or glycerone phosphate) from glycolysis is used by the cytosolic enzyme glycerol-3-phosphate dehydrogenase [NAD(+)] to synthesize sn-glycerol 3-phosphate. Second, the mitochondrial outer membrane enzyme glycerol-3-phosphate acyltransferase esterifies an acyl-group to the sn-1 position of sn-glycerol 3-phosphate to form 1-acyl-sn-glycerol 3-phosphate (lysophosphatidic acid or LPA). The next three steps are localized to the endoplasmic reticulum membrane. The enzyme 1-acyl-sn-glycerol-3-phosphate acyltransferase converts LPA into phosphatidic acid (1,2-diacyl-sn-glycerol 3-phosphate) by esterifying an acyl-group to the sn-2 position of the glycerol backbone. Next, magnesium-dependent phosphatidate phosphatase catalyzes the conversion of phosphatidic acid into diacylglycerol. Last, the enzyme diacylglycerol O-acyltransferase synthesizes triacylglycerol from diacylglycerol and a fatty acyl-CoA.